ascorbate glutathione cycle in an organism or community that the file does not name
Subsystem of Core_model_1_0_0_alpha (Toepfer-Lab/C3-C4_spectrum), a genome-scale metabolic model of an organism or community that the file does not name. It holds 7 reactions.

reaction | equation | compartment | EC | gene rule | PMID
1.8.5.1-RXN:Glutathione dehydrogenase (ascorbate) | 2 GSH + L-DEHYDRO-ASCORBATE -> OXIDIZED-GLUTATHIONE + L-Ascorbate | mitochondrion | 1.8.5.1 | - | -
GLUTATHIONE-REDUCT-NADPH-RXN:Glutathione reductase (NADPH) | H+ + OXIDIZED-GLUTATHIONE + NADPH -> NADP + 2 GSH | mitochondrion | 1.8.1.7 | - | -
1.8.5.1-RXN:Glutathione dehydrogenase (ascorbate) | L-DEHYDRO-ASCORBATE + 2 GSH -> OXIDIZED-GLUTATHIONE + L-Ascorbate | plastid | 1.8.5.1 | - | -
RXN-3521:NIL | 2 L-Ascorbate + HYDROGEN-PEROXIDE -> 2 H2O + 2 monodehydroascorbate radical | plastid | 1.11.1.11 | - | -
RXN-3522:NIL | H+ + NADPH + 2 monodehydroascorbate radical -> NADP + 2 L-Ascorbate | plastid | 1.6.5.4 | - | -
RXN-3523:NIL | 2 monodehydroascorbate radical -> L-DEHYDRO-ASCORBATE + L-Ascorbate | plastid | - | - | -
GLUTATHIONE-REDUCT-NADPH-RXN:Glutathione reductase (NADPH) | OXIDIZED-GLUTATHIONE + H+ + NADPH -> NADP + 2 GSH | plastid | 1.8.1.7 | - | -